AGORA2 Streptococcus agalactiae GB00984: Drug metabolism
Organism: Streptococcus agalactiae GB00984
174 reactions and 3 genes.

reaction | equation | compartment | EC | gene rule | PMID
1HIBUP_S_GLCAASE: 1-hydroxy S-ibuprofen beta-glucuronidase | 1-hydroxy S-ibuprofen-glucuronide + Water => 1-hydroxy S-ibuprofen + D-glucuronate + proton | cytosol | - | 1154966.3.1504_56.peg | -
1HMDGLUC_GLCAASE: 1-OH-midazolam-glucuronide beta-glucuronidase | 1-OH-midazolam-glucuronide + Water => 1-OH-midazolam + D-glucuronate | cytosol | - | 1154966.3.1504_56.peg | -
2HATVACIDGLUC_GLCAASE: 2-hydroxy-atorvastatin-acyl-glucuronide beta-glucuronidase | 2-hydroxy-atorvastatin-acyl-glucuronide + Water => 2-hydroxy-atorvastatin-acid / ortho-hydroxy-atorvastatin acid + D-glucuronate + proton | cytosol | - | 1154966.3.1504_56.peg | -
2HATVLACGLUC_GLCAASE: 2-hydroxy-atorvastatin-lactone-glucuronide beta-glucuronidase | 2-hydroxy-atorvastatin-lactone-glucuronide + Water => 2-hydroxy-atorvastatin-lactone / ortho-hydroxy-atorvastatin lactone + D-glucuronate | cytosol | - | 1154966.3.1504_56.peg | -
2HIBUP_S_GLCAASE: 2-hydroxy-S-ibuprofen beta-glucuronidase | 2-hydroxy S-ibuprofen-glucuronide + Water => 2-hydroxy-S-ibuprofen + D-glucuronate + proton | cytosol | - | 1154966.3.1504_56.peg | -
2OH_CBZ_GLC_GLCAASE: 2-Hydroxy Carbamazepine Glucuronide beta-glucuronidase | 2-Hydroxy Carbamazepine Glucuronide + Water => 2-Hydroxycarbamazepine + D-glucuronate | cytosol | - | 1154966.3.1504_56.peg | -
2OH_MTZ_GLC_GLCAASE: 2-Hydroxymetronidazole Glucuronide beta-glucuronidase | 2-Hydroxymetronidazole Glucuronide + Water => 2-Hydroxymetronidazole + D-glucuronate | cytosol | - | 1154966.3.1504_56.peg | -
3HIBUP_S_GLCAASE: 3-hydroxy S-ibuprofen beta-glucuronidase | 3-hydroxy S-ibuprofen-glucuronide + Water => 3-hydroxy S-ibuprofen + D-glucuronate + proton | cytosol | - | 1154966.3.1504_56.peg | -
3OH_CBZ_GLC_GLCAASE: 3-Hydroxy Carbamazepine Glucuronide beta-glucuronidase | 3-Hydroxy Carbamazepine Glucuronide + Water => 3-Hydroxycarbamazepine + D-glucuronate | cytosol | - | 1154966.3.1504_56.peg | -
3OH_DLOR_GLC_GLCAASE: 3-Hydroxydesloratadine Glucuronide beta-glucuronidase | 3-Hydroxydesloratadine Glucuronide + Water => 3-Hydroxydesloratadine + D-glucuronate | cytosol | - | 1154966.3.1504_56.peg | -
3OH_MDEA_GLC_GLCAASE: 3-Hydroxy N-Desethylamiodarone Glucuronide (3-Hydroxy_MDEA_Glc) (M15) beta-glucuronidase | 3-Hydroxy N-Desethylamiodarone Glucuronide (3-Hydroxy_MDEA_Glc) (M15) + Water => 3-Hydroxy N-Desethylamiodarone (3-Hydroxy_MDEA) (M8) + D-glucuronate | cytosol | - | 1154966.3.1504_56.peg | -
3OH_MXN_GLC_GLCAASE: 3-Hydroxymorphinan O-Glucuronide beta-glucuronidase | 3-Hydroxymorphinan O-Glucuronide + Water => 3-Hydroxymorphinan + D-glucuronate | cytosol | - | 1154966.3.1504_56.peg | -
4DH_TPNO_1GLC_GLCAASE: 4-Dehydroxytempol 1-O-Glucuronide beta-glucuronidase | 4-Dehydroxytempol 1-O-Glucuronide + Water => 4-Dehydroxytempol + D-glucuronate + proton | cytosol | - | 1154966.3.1504_56.peg | -
4HMDGLUC_GLCAASE: 4-OH-midazolam-glucuronide beta-glucuronidase | 4-OH-midazolam-glucuronide + Water => 4-OH-midazolam + D-glucuronate | cytosol | - | 1154966.3.1504_56.peg | -
4OH_DCF_GLC_GLCAASE: 4-Hydroxydiclofenac Glucuronide beta-glucuronidase | 4-Hydroxydiclofenac Glucuronide + Water => 4-Hydroxydiclofenac + D-glucuronate + proton | cytosol | - | 1154966.3.1504_56.peg | -
4OH_KP_GLC_GLCAASE: 4-Hydroxybenzyl Ketoprofen Glucuronide beta-glucuronidase | 4-Hydroxybenzyl Ketoprofen Glucuronide + Water => 4-Hydroxybenzyl Ketoprofen + D-glucuronate + proton | cytosol | - | 1154966.3.1504_56.peg | -
4OH_LEVOLE_GLC_GLCAASE: 4-Hydroxy Levamisole Glucuronide beta-glucuronidase | 4-Hydroxy Levamisole Glucuronide + Water => 4-Hydroxy Levamisole (M1) + D-glucuronate | cytosol | - | 1154966.3.1504_56.peg | -
4OH_METH_GLC_GLCAASE: 4-Hydroxymethamphetamine Glucuronide beta-glucuronidase | 4-Hydroxymethamphetamine Glucuronide + Water => 4-Hydroxymethamphetamine + D-glucuronate + proton | cytosol | - | 1154966.3.1504_56.peg | -
4OH_PROPL_GLC_GLCAASE: 4-Hydroxypropranolol Glucuronide beta-glucuronidase | 4-Hydroxypropranolol Glucuronide + Water => 4-Hydroxypropanolol + D-glucuronate | cytosol | - | 1154966.3.1504_56.peg | -
4OH_TRZ_GLC_GLCAASE: 4-Hydroxy Triazolam Glucuronide beta-glucuronidase | 4-Hydroxy Triazolam Glucuronide + Water => 4-Hydroxytriazolam + D-glucuronate | cytosol | - | 1154966.3.1504_56.peg | -
4OH_VCZ_GLC_GLCAASE: 4-Hydroxyvoriconazole Glucuronide beta-glucuronidase | 4-Hydroxyvoriconazole Glucuronide + Water => 4-Hydroxyvoriconazole + D-glucuronate + proton | cytosol | - | 1154966.3.1504_56.peg | -
5OHFVSGLU_GLCAASE: 5-hydroxy-fluvastatin-glucuronide beta-glucuronidase | 5-hydroxy-fluvastatin-glucuronide + Water => 5-hydroxy-fluvastatin + D-glucuronate | cytosol | - | 1154966.3.1504_56.peg | -
5OH_SULFP_GLC_GLCAASE: 5-Hydroxy-Sulfapyridine-O-Glucuronide beta-glucuronidase | 5-Hydroxy-Sulfapyridine-O-Glucuronide + Water => 5-Hydroxy-Sulfapyridine + D-glucuronate + proton | cytosol | - | 1154966.3.1504_56.peg | -
6BHGLZGLC_GLCAASE: 6-beta-OH-gliclazide-glucuronide beta-glucuronidase | 6-beta-OH-gliclazide-glucuronide + Water => 6-beta-OH-gliclazide + D-glucuronate | cytosol | - | 1154966.3.1504_56.peg | -
6OHFVSGLU_GLCAASE: 6-hydroxy-fluvastatin-glucuronide beta-glucuronidase | 6-hydroxy-fluvastatin-glucuronide + Water => 6-hydroxy-fluvastatin + D-glucuronate | cytosol | - | 1154966.3.1504_56.peg | -
7BHGLZ_GLCAASE: 7-beta-OH-gliclazide beta-glucuronidase | 7-beta-OH-gliclazide-glucuronide + Water => 7-beta-OH-gliclazide + D-glucuronate | cytosol | - | 1154966.3.1504_56.peg | -
7OH_EFV_GLC_GLCAASE: 7-hydroxy-Efavirenz Glucuronide beta-glucuronidase | 7-hydroxy-Efavirenz Glucuronide + Water => 7-hydroxy-Efavirenz + D-glucuronate + proton | cytosol | - | 1154966.3.1504_56.peg | -
814DIOH_EFV_GLC_GLCAASE: 8 14-Dihydroxyefavirenz Glucuronide beta-glucuronidase | 8,14-Dihydroxyefavirenz Glucuronide + Water => 8,14-Dihydroxyefavirenz + D-glucuronate + proton | cytosol | - | 1154966.3.1504_56.peg | -
8OH_EFV_GLC_GLCAASE: 8-hydroxy-Efavirenz Glucuronide beta-glucuronidase | 8-hydroxy-Efavirenz Glucuronide + Water => 8-hydroxy-Efavirenz + D-glucuronate + proton | cytosol | - | 1154966.3.1504_56.peg | -
ACMPGLU_GLCAASE: Acetaminophen glucuronide beta-glucuronidase | Acetaminophen glucuronide + Water => acetaminophen/ paracetamol + D-glucuronate | cytosol | - | 1154966.3.1504_56.peg | -
ACMP_GLC_GLCAASE: Acetaminophen Glucuronide beta-glucuronidase | Acetaminophen Glucuronide + Water => acetaminophen/ paracetamol + D-glucuronate | cytosol | - | 1154966.3.1504_56.peg | -
AC_AMN_B_GLY_GLC_GLCAASE: Acetyl 4-Aminobenzoylglycine Glucuronide beta-glucuronidase | Acetyl 4-Aminobenzoylglycine Glucuronide + Water => Acetyl 4-Aminobenzoylglycine + D-glucuronate | cytosol | - | 1154966.3.1504_56.peg | -
ALPZ_4OH_GLC_GLCAASE: 4-Hydroxyalprazolam Glucuronide beta-glucuronidase | 4-Hydroxyalprazolam Glucuronide + Water => 4-Hydroxyalprazolam + D-glucuronate | cytosol | - | 1154966.3.1504_56.peg | -
ALPZ_AOH_GLC_GLCAASE: Alpha-Hydroxyalprazolam Glucuronide beta-glucuronidase | Alpha-Hydroxyalprazolam Glucuronide + Water => Alpha-Hydroxyalprazolam + D-glucuronate | cytosol | - | 1154966.3.1504_56.peg | -
AM14_GLC_GLCAASE: Desmethylalfentanil Glucuronide (AM14 Glucuronide) beta-glucuronidase | Desmethylalfentanil Glucuronide (AM14 Glucuronide) + Water => Desmethylalfentanil (AM14) + D-glucuronate + proton | cytosol | - | 1154966.3.1504_56.peg | -
AM1CGLC_GLCAASE: AM1c-glucuronide (cyclosporine) beta-glucuronidase | AM1c-glucuronide (cyclosporine) + Water => AM1c (cyclosporine) + D-glucuronate | cytosol | - | 1154966.3.1504_56.peg | -
AM5_GLC_GLCAASE: N-(4-Hydroxyphenyl)Propanamide Glucuronide (AM5 Glucuronide) beta-glucuronidase | N-(4-Hydroxyphenyl)Propanamide Glucuronide (AM5 Glucuronide) + Water => N-(4-Hydroxyphenyl)Propanamide (AM5) + D-glucuronate + proton | cytosol | - | 1154966.3.1504_56.peg | -
AM6_GLC_GLCAASE: Desmethylnoralfentanil Glucuronide (AM6 Glucuronide) beta-glucuronidase | Desmethylnoralfentanil Glucuronide (AM6 Glucuronide) + Water => Desmethylnoralfentanil (AM6) + D-glucuronate + proton | cytosol | - | 1154966.3.1504_56.peg | -
AMIO_C_GLC_GLCAASE: Carboxylamiodarone Glucuronide (M19) beta-glucuronidase | Carboxylamiodarone Glucuronide (M19) + Water => Carboxylamiodarone (M12) + D-glucuronate + proton | cytosol | - | 1154966.3.1504_56.peg | -
AMIO_GLC_GLCAASE: Amiodarone Glucuronide (M16) beta-glucuronidase | Amiodarone Glucuronide (M16) + Water => Amiodarone + D-glucuronate + proton | cytosol | - | 1154966.3.1504_56.peg | -
AMNTD_M6_GLC_GLCAASE: Amantadine M6 Glucuronide beta-glucuronidase | Amantadine M6 Glucuronide + Water => Oxidation Product Of M3 M6 + D-glucuronate | cytosol | - | 1154966.3.1504_56.peg | -
AMN_B_GLY_GLC_GLCAASE: 4-Aminobenzoylglycine Glucuronide beta-glucuronidase | 4-Aminobenzoylglycine Glucuronide + Water => 4-Aminobenzoylglycine + D-glucuronate | cytosol | - | 1154966.3.1504_56.peg | -
ATVACYLGLUC_GLCAASE: atorvastatin-acyl-glucuronide / G2 beta-glucuronidase | atorvastatin-acyl-glucuronide / G2 => atorvastatin-lactone + D-glucuronate | cytosol | - | 1154966.3.1504_56.peg | -
ATVETHGLUC_GLCAASE: atorvastatin-ether-glucuronide -G1 beta-glucuronidase | atorvastatin-ether-glucuronide -G1 + 2 Water => atorvastatin-acid + 2 D-glucuronate | cytosol | - | 1154966.3.1504_56.peg | -
ATVLACGLUC_GLCAASE: atorvastatin-lactone-ether-glucuronide / G3 beta-glucuronidase | atorvastatin-lactone-ether-glucuronide / G3 + Water => atorvastatin-lactone + D-glucuronate | cytosol | - | 1154966.3.1504_56.peg | -
BHPM_GLC_GLCAASE: Bis-(P-Hydroxy-Phenyl)-Pyridyl-2-Methane Glucuronide beta-glucuronidase | Bis-(P-Hydroxy-Phenyl)-Pyridyl-2-Methane Glucuronide + Water => (Bis-(P-Hydroxyphenyl)-Pyridyl-2-Methane + D-glucuronate + proton | cytosol | - | 1154966.3.1504_56.peg | -
BILR_M10_GLCAASE: BILR M10 beta-glucuronidase | BILR M10 + Water => BILR 355 + D-glucuronate + proton | cytosol | - | 1154966.3.1504_56.peg | -
BILR_M12_GLCAASE: BILR M12 beta-glucuronidase | BILR M12 + Water => BILR M7 + D-glucuronate + proton | cytosol | - | 1154966.3.1504_56.peg | -
BILR_M15_GLCAASE: BILR M15 beta-glucuronidase | BILR M15 + Water => BILR M14 + D-glucuronate + proton | cytosol | - | 1154966.3.1504_56.peg | -
BILR_M16_GLCAASE: BILR M16 beta-glucuronidase | BILR M16 + Water => BILR 355 + D-glucuronate + proton | cytosol | - | 1154966.3.1504_56.peg | -
BSN_GLC_GLCAASE: Bosentan Glucuronide beta-glucuronidase | Bosentan Glucuronide + Water => Bosentan + D-glucuronate + proton | cytosol | - | 1154966.3.1504_56.peg | -
BZ_GLC_GLCAASE: Benzoic Acid Glucuronide beta-glucuronidase | Benzoic Acid Glucuronide + Water => benzoate + D-glucuronate + proton | cytosol | - | 1154966.3.1504_56.peg | -
CARIBUP_S_GLCAASE: S-carboxy ibuprofen beta-glucuronidase | S-carboxy ibuprofen glucuronide + Water => S-carboxy ibuprofen + D-glucuronate + proton | cytosol | - | 1154966.3.1504_56.peg | -
CBZ_GLC_GLCAASE: Carbamazepine Glucuronide beta-glucuronidase | Carbamazepine Glucuronide + Water => Carbamazepine + D-glucuronate | cytosol | - | 1154966.3.1504_56.peg | -
CD6168_GLC_GLCAASE: CD6168 Glucuronide beta-glucuronidase | CD6168 Glucuronide + Water => CD6168 + D-glucuronate + 2 proton | cytosol | - | 1154966.3.1504_56.peg | -
CHLPHNCL_GLC_GLCAASE: Chloramphenicol 3-Glucuronide beta-glucuronidase | Chloramphenicol 3-Glucuronide + Water => Chloramphenicol + D-glucuronate | cytosol | - | 1154966.3.1504_56.peg | -
CAP_NR: Chloramphenicol Microbiota nitroreduction | Chloramphenicol + proton + Nicotinamide adenine dinucleotide phosphate - reduced <=> Water + Nicotinamide adenine dinucleotide phosphate + Nitrosochloramphenicol | cytosol | - | 1154966.3.233.peg | -
CLCXB_C_GLC_GLCAASE: Carboxycelecoxib Glucuronide beta-glucuronidase | Carboxycelecoxib Glucuronide + Water => Carboxycelecoxib + D-glucuronate + proton | cytosol | - | 1154966.3.1504_56.peg | -
CLCXB_GLC_GLCAASE: Celecoxib Glucuronide beta-glucuronidase | Celecoxib Glucuronide + Water => Celecoxib + D-glucuronate | cytosol | - | 1154966.3.1504_56.peg | -
CLOBI_GLC_GLCAASE: Clopidogrel Acyl-Beta-D-Glucuronide beta-glucuronidase | Clopidogrel Acyl-Beta-D-Glucuronide + Water => Clopidogrel Carboxylic Acid + D-glucuronate | cytosol | - | 1154966.3.1504_56.peg | -
CVM1GLUC_GLCAASE: cerivastatin-M1-glucuronide beta-glucuronidase | cerivastatin-M1-glucuronide + Water => cerivastatin-M1 + D-glucuronate | cytosol | - | 1154966.3.1504_56.peg | -
CVM23GLUC_GLCAASE: cerivastatin-M23-glucuronide beta-glucuronidase | cerivastatin-M23-glucuronide + Water => cerivastatin-M23 + D-glucuronate | cytosol | - | 1154966.3.1504_56.peg | -
CZP_NR: Clonazepam Microbiota nitroreduction | Clonazepam + 3 proton + 3 Nicotinamide adenine dinucleotide phosphate - reduced <=> 7-Aminoclonazepam + 2 Water + 3 Nicotinamide adenine dinucleotide phosphate | cytosol | - | 1154966.3.233.peg | -
DAA_GLC_GLCAASE: Deaminated Amiodarone Glucuronide (M14) beta-glucuronidase | Deaminated Amiodarone Glucuronide (M14) + Water => Deaminated Amiodarone (M5) + D-glucuronate | cytosol | - | 1154966.3.1504_56.peg | -
DCF_GLC_GLCAASE: Diclofenac Acyl Glucuronide beta-glucuronidase | Diclofenac Acyl Glucuronide + Water => Diclofenac + D-glucuronate + proton | cytosol | - | 1154966.3.1504_56.peg | -
DDEA_GLC_GLCAASE: Di-N-Desethylamiodarone Glucuronide Conjugate (DDEA_Glc) beta-glucuronidase | Di-N-Desethylamiodarone Glucuronide Conjugate (DDEA_Glc) + Water => Di-N-Desethylamiodarone (DDEA) + D-glucuronate | cytosol | - | 1154966.3.1504_56.peg | -
DES_ASTZL_GLC_GLCAASE: Desmethylastemozole Glucuronide beta-glucuronidase | Desmethylastemozole Glucuronide + Water => Desmethylastemizole + D-glucuronate | cytosol | - | 1154966.3.1504_56.peg | -
DFDCYTDD: Cytidine Deaminase (Gemcitabine) | Gemcitabine + Water + proton => 2,2-Difluorodeoxyuridine + Ammonium | cytosol | - | 1154966.3.267.peg | -
DIGOXIN_GLC_GLCAASE: Digoxin 16-Glucuronide beta-glucuronidase | Digoxin 16-Glucuronide + Water => Digoxin + D-glucuronate + proton | cytosol | - | 1154966.3.1504_56.peg | -
DLB_GLC_GLCAASE: Deleobuvir Glucuronide beta-glucuronidase | Deleobuvir Glucuronide + Water => Deleobuvir + D-glucuronate + 2 proton | cytosol | - | 1154966.3.1504_56.peg | -
DNPZ_M11_GLCAASE: Donepezil Metabolite M11 beta-glucuronidase | Donepezil Metabolite M11 + Water => 6-O-Desmethyldonepezil + D-glucuronate | cytosol | - | 1154966.3.1504_56.peg | -
DNPZ_M12_GLCAASE: Donepezil Metabolite M12 beta-glucuronidase | Donepezil Metabolite M12 + Water => 5-O-Desmethyl Donepezil + D-glucuronate | cytosol | - | 1154966.3.1504_56.peg | -
DNPZ_M13_GLCAASE: Donepezil Metabolite M13 beta-glucuronidase | Donepezil Metabolite M13 + Water => Donepezil Metabolite M9 + D-glucuronate | cytosol | - | 1154966.3.1504_56.peg | -
DNPZ_M14_GLCAASE: Donepezil Metabolite M14 beta-glucuronidase | Donepezil Metabolite M14 + Water => Donepezil Metabolite M9 + D-glucuronate | cytosol | - | 1154966.3.1504_56.peg | -
DOH_ETR_GLC_GLCAASE: Etravarine Dihydroxylated Glucuronide beta-glucuronidase | Etravarine Dihydroxylated Glucuronide + Water => Etravarine Dihydroxylated (M4, M5, M6) + D-glucuronate + proton | cytosol | - | 1154966.3.1504_56.peg | -
DOH_VCZ_GLC_GLCAASE: Dihydroxyvoriconazole Glucuronide beta-glucuronidase | Dihydroxyvoriconazole Glucuronide + Water => Dihydroxyvoriconazole + D-glucuronate + proton | cytosol | - | 1154966.3.1504_56.peg | -
DXO_GLC_GLCAASE: Dextrorphan O-Glucuronide beta-glucuronidase | Dextrorphan O-Glucuronide + Water => Dextrorphan + D-glucuronate + proton | cytosol | - | 1154966.3.1504_56.peg | -
EFV_GLC_GLCAASE: Efavirenz Glucuronide beta-glucuronidase | Efavirenz Glucuronide + Water => Efavirenz + D-glucuronate + proton | cytosol | - | 1154966.3.1504_56.peg | -
ELTR_GLC_GLCAASE: Eltrombopag Glucuronide (M2) beta-glucuronidase | Eltrombopag Glucuronide (M2) + Water => Eltrombopag + D-glucuronate + proton | cytosol | - | 1154966.3.1504_56.peg | -
ELTR_M4_GLCAASE: Eltrombopag M4 (Glucuronide Conjugate) beta-glucuronidase | Eltrombopag M4 (Glucuronide Conjugate) + Water => D-glucuronate + proton + Sb_Y (Intermediate Of M4) | cytosol | - | 1154966.3.1504_56.peg | -
ESTRADIOLGLC_GLCAASE: Estradiol-17-glucuronide beta-glucuronidase | 17beta-estradiol 3-glucosiduronic acid + Water => Estradiol c + D-glucuronate + proton | cytosol | - | 1154966.3.1504_56.peg | -
ESTRIOLGLC_GLCAASE: Estriol-16-glucuronide beta-glucuronidase | 16-Glucuronide-estriol + Water => Estriol c + D-glucuronate + proton | cytosol | - | 1154966.3.1504_56.peg | -
ESTRONEGLC_GLCAASE: Estrone-3-glucuronide beta-glucuronidase | estrone 3-glucosiduronic acid + Water => Estrone cytosol + D-glucuronate + proton | cytosol | - | 1154966.3.1504_56.peg | -
EZTMB_GLC_GLCAASE: Ezetimibe Glucuronide beta-glucuronidase | Ezetimibe Glucuronide + Water => Ezetimibe + D-glucuronate | cytosol | - | 1154966.3.1504_56.peg | -
FVSGLUC_GLCAASE: fluvstatin-glucuronide beta-glucuronidase | fluvstatin-glucuronide + Water => fluvastatin + D-glucuronate | cytosol | - | 1154966.3.1504_56.peg | -
FVSTETGLU_GLCAASE: des-isopropyl-dihydro-fluvastatin-tetranor-glucuronide beta-glucuronidase | des-isopropyl-dihydro-fluvastatin-tetranor-glucuronide + Water => des-isopropyl-dihydro-fluvastatin-tetranor + D-glucuronate | cytosol | - | 1154966.3.1504_56.peg | -
GLTMN_GLC_GLCAASE: Galantamine Glucuronide beta-glucuronidase | Galantamine Glucuronide + Water => D-glucuronate + Galantamine | cytosol | - | 1154966.3.1504_56.peg | -
GMFL_GLC_GLCAASE: Gemfibrozil 1-O-Beta-Glucuronide beta-glucuronidase | Gemfibrozil 1-O-Beta-Glucuronide + Water => D-glucuronate + Gemfibrozil + proton | cytosol | - | 1154966.3.1504_56.peg | -
GMFL_MIII_GLC_GLCAASE: M3 Glucuronide beta-glucuronidase | M3 Glucuronide + Water => D-glucuronate + Gemfibrozil M3 (Benzoic Acid Metabolite) + proton | cytosol | - | 1154966.3.1504_56.peg | -
GMFL_MII_GLC_GLCAASE: M2 Glucuronide beta-glucuronidase | M2 Glucuronide + Water => D-glucuronate + Gemfibrozil M2 (Benzyl Alcohol Metabolite) + proton | cytosol | - | 1154966.3.1504_56.peg | -
GMFL_MI_GLC_GLCAASE: M1 Glucuronide beta-glucuronidase | M1 Glucuronide + Water => D-glucuronate + Gemfibrozil M1 (4-Ring Hydroxylated Metabolite) + proton | cytosol | - | 1154966.3.1504_56.peg | -
GTACMP_GLCAASE: glucuronide-thiomethyl-acetaminophen conjugate beta-glucuronidase | glucuronide-thiomethyl-acetaminophen conjugate + Water => D-glucuronate + thiomethyl-conjugate-acetaminophen | cytosol | - | 1154966.3.1504_56.peg | -
HST_37_DIGLC_GLCAASE: Hesperetin 3 7-Diglucuronide beta-glucuronidase | Water + Hesperetin 3,7-Diglucuronide => D-glucuronate + Hesperetin 7-O-Glucuronide (Aglycone Of Hesperidin) | cytosol | - | 1154966.3.1504_56.peg | -
HST_7_GLC_GLCAASE: Hesperetin 7-O-Glucuronide (Aglycone Of Hesperidin) beta-glucuronidase | Water + Hesperetin 7-O-Glucuronide (Aglycone Of Hesperidin) => D-glucuronate + Hesperetin | cytosol | - | 1154966.3.1504_56.peg | -
HST_37_DIGLC_GLCAASE2: Hesperetin 3 7-Diglucuronide beta-glucuronidase | Water + Hesperetin 3,7-Diglucuronide => D-glucuronate + Hesperetin 3-O-Glucuronide (Aglycone Of Hesperidin) | cytosol | - | 1154966.3.1504_56.peg | -
HST_3_GLC_GLCAASE: Hesperetin 3-O-Glucuronide (Aglycone Of Hesperidin) beta-glucuronidase | Water + Hesperetin 3-O-Glucuronide (Aglycone Of Hesperidin) => D-glucuronate + Hesperetin | cytosol | - | 1154966.3.1504_56.peg | -
HST_3GLC_7S_GLCAASE: Hesperetin 3-O-Glucuronide 7-Sulfate beta-glucuronidase | Water + Hesperetin 3-O-Glucuronide 7-Sulfate => D-glucuronate + proton + Hesperetin 7-O-Sulfate | cytosol | - | 1154966.3.1504_56.peg | -
HST_7GLC_3S_GLCAASE: Hesperetin 7-O-Glucuronide 3-Sulfate beta-glucuronidase | Water + Hesperetin 7-O-Glucuronide 3-Sulfate => D-glucuronate + proton + Hesperetin 3-O-Sulfate | cytosol | - | 1154966.3.1504_56.peg | -
IBUPGLUC_GLCAASE: ibuprofen acyl glucuronide beta-glucuronidase | Water + ibuprofen acyl glucuronide => D-glucuronate + proton + ibuprofen-S | cytosol | - | 1154966.3.1504_56.peg | -
IMN_GLC_GLCAASE: Indomethacin Glucuronide beta-glucuronidase | Water + Indomethacin Glucuronide => D-glucuronate + proton + Indomethacin | cytosol | - | 1154966.3.1504_56.peg | -
INV_M1_GLCAASE: Indanyl Glucuronide M1 beta-glucuronidase | Water + Indanyl Glucuronide M1 => D-glucuronate + proton + Indinavir | cytosol | - | 1154966.3.1504_56.peg | -
ISOSORBIDE_5MN_GLC_GLCAASE: Isosorbide 5-Mononitrate 2-Beta-D-Glucuronide beta-glucuronidase | Water + Isosorbide 5-Mononitrate 2-Beta-D-Glucuronide => D-glucuronate + Isosorbide 5-Mononitrate | cytosol | - | 1154966.3.1504_56.peg | -
KPROFEN_GLC_GLCAASE: Ketoprofen Glucuronide beta-glucuronidase | Water + Ketoprofen Glucuronide => D-glucuronate + proton + Ketoprofen (2-(3-Benzoylphenyl)Propionic Acid) | cytosol | - | 1154966.3.1504_56.peg | -
LSTN1GLUC_GLCAASE: Losartan-N1-glucuronide beta-glucuronidase | Water + Losartan-N1-glucuronide => D-glucuronate + proton + Losartan | cytosol | - | 1154966.3.1504_56.peg | -
LSTNM4_GLCAASE: Losartan-M4 (glucuronide derivative) beta-glucuronidase | Water + Losartan-M4 (glucuronide derivative) => D-glucuronate + proton + Losartan-E3174/ losartan-M6 | cytosol | - | 1154966.3.1504_56.peg | -
LSTNM7_GLCAASE: Losartan-N2-glucuronide / Losartan-M7 beta-glucuronidase | Water + Losartan-N2-glucuronide / Losartan-M7 => D-glucuronate + proton + Losartan | cytosol | - | 1154966.3.1504_56.peg | -
MDZGLC_GLCAASE: Midazolam-glucuronide beta-glucuronidase | Water + Midazolam-Glucuronide => D-glucuronate + proton + Midazolam | cytosol | - | 1154966.3.1504_56.peg | -
MDZ_GLC_GLCAASE: Midazolam Glucuronide beta-glucuronidase | Water + Midazolam Glucuronide => D-glucuronate + Midazolam | cytosol | - | 1154966.3.1504_56.peg | -
MISO_GLC_GLCAASE: Misonidazole Glucuronide beta-glucuronidase | Water + Misonidazole Glucuronide => D-glucuronate + Misonidazole | cytosol | - | 1154966.3.1504_56.peg | -
MRPHN_3GLC_GLCAASE: Morphine 3-Glucuronide beta-glucuronidase | Water + Morphine 3-Glucuronide => D-glucuronate + proton + Morphine | cytosol | - | 1154966.3.1504_56.peg | -
MRPHN_6GLC_GLCAASE: Morphine 6-Glucuronide beta-glucuronidase | Water + Morphine 6-Glucuronide => D-glucuronate + proton + Morphine | cytosol | - | 1154966.3.1504_56.peg | -
MTZ_GLC_GLCAASE: Metronidazole Beta-D-Glucuronide beta-glucuronidase | Water + Metronidazole Beta-D-Glucuronide => D-glucuronate + Metronidazole | cytosol | - | 1154966.3.1504_56.peg | -
NSLDP_M5_GLC_GLCAASE: Nisoldipine (M5) Glucuronide beta-glucuronidase | Water + Nisoldipine (M5) Glucuronide => D-glucuronate + proton + Nisoldipine (M5) | cytosol | - | 1154966.3.1504_56.peg | -
NVERP_GLC_GLCAASE: Norverapamil Glucuronide beta-glucuronidase | Water + proton + Norverapamil Glucuronide => D-glucuronate + Norverapamil | cytosol | - | 1154966.3.1504_56.peg | -
NZP_NR: Nitrazepam Microbiota nitroreduction | 3 proton + 3 Nicotinamide adenine dinucleotide phosphate - reduced + Nitrazepam, Benzalin, Neozepam <=> 7-Amino Nitrozepam + 2 Water + 3 Nicotinamide adenine dinucleotide phosphate | cytosol | - | 1154966.3.233.peg | -
N_OH_PHTN_GLC_GLCAASE: N-Hydroxylated Phenacetin Glucuronide beta-glucuronidase | N-Hydroxylated Phenacetin Glucuronide + Water => N-Hydroxylated Phenacetin + D-glucuronate | cytosol | - | 1154966.3.1504_56.peg | -
ODSM_EGLTMN_GLC_GLCAASE: O-Desmethylepigalantamine Glucuronide beta-glucuronidase | Water + O-Desmethylepigalantamine Glucuronide => D-glucuronate + O-Desmethylepigalantamine | cytosol | - | 1154966.3.1504_56.peg | -
ODSM_GLTMN_GLC_GLCAASE: O-Desmethylgalantamine Glucuronide beta-glucuronidase | Water + O-Desmethylgalantamine Glucuronide => D-glucuronate + O-Desmethylgalantamine | cytosol | - | 1154966.3.1504_56.peg | -
OH_ETR_GLC_GLCAASE: Etravarine Monohydroxylated Glucuronide (M7) beta-glucuronidase | Water + Etravarine Monohydroxylated Glucuronide (M7) => D-glucuronate + proton + Etravarine Monohydroxylated (M1, M2, M3) | cytosol | - | 1154966.3.1504_56.peg | -
OH_PBL_GLC_GLCAASE: Phenobarbital O-Glucuronide beta-glucuronidase | Water + Phenobarbital O-Glucuronide => D-glucuronate + P-Hydroxyphenobarbital | cytosol | - | 1154966.3.1504_56.peg | -
PHPPA_GLC_GLCAASE: 3-(3-Hydroxyphenyl)Propionate Glucuronide beta-glucuronidase | Water + 3-(3-Hydroxyphenyl)Propionate Glucuronide => D-glucuronate + p-hydroxyphenylpropionic acid | cytosol | - | 1154966.3.1504_56.peg | -
PHTN_GLC_GLCAASE: Phenacetin Glucuronide beta-glucuronidase | Water + Phenacetin Glucuronide => N-Hydroxylated Phenacetin + D-glucuronate | cytosol | - | 1154966.3.1504_56.peg | -
PROB_GLC_GLCAASE: Probenecid Acyl Beta-D-Glucuronide beta-glucuronidase | Water + Probenecid Acyl Beta-D-Glucuronide => D-glucuronate + proton + Probenecid | cytosol | - | 1154966.3.1504_56.peg | -
PRONT_GLC_GLCAASE: Prontosil Glucuronide beta-glucuronidase | Water + Prontosil Glucuronide => D-glucuronate + Prontosil | cytosol | - | 1154966.3.1504_56.peg | -
PROPL_GLC_GLCAASE: Propranolol Glucuronide beta-glucuronidase | Water + Propranolol Glucuronide => D-glucuronate + Propranolol | cytosol | - | 1154966.3.1504_56.peg | -
PRX_MII_GLC_GLCAASE: Paroxetine Mii Glucuronide beta-glucuronidase | Water + Paroxetine Mii Glucuronide => D-glucuronate + proton + Paroxetine Mii | cytosol | - | 1154966.3.1504_56.peg | -
PRX_MI_GLC_GLCAASE: Paroxetine Mi Glucuronide beta-glucuronidase | Water + Paroxetine Mi Glucuronide => D-glucuronate + proton + Paroxetine Mi | cytosol | - | 1154966.3.1504_56.peg | -
PTVSTGLUC_GLCAASE: pitavastatin-glucuronide beta-glucuronidase | 2 Water + pitavastatin-glucuronide => 2 D-glucuronate + 2 proton + pitavastatin | cytosol | - | 1154966.3.1504_56.peg | -
PVSGLUC_GLCAASE: pravastatin glucuronide beta-glucuronidase | Water + pravastatin glucuronide => D-glucuronate + pravastatin | cytosol | - | 1154966.3.1504_56.peg | -
R406_GLC_GLCAASE: Lactam N-Glucuronide Of R406 beta-glucuronidase | Water + Lactam N-Glucuronide Of R406 => D-glucuronate + proton + R406 | cytosol | - | 1154966.3.1504_56.peg | -
R529_GLC_GLCAASE: Glucuronide R529 beta-glucuronidase | Water + Glucuronide R529 => D-glucuronate + proton + R529 | cytosol | - | 1154966.3.1504_56.peg | -
REGFNB_GLC_GLCAASE: Regorafenib-glucuronide beta-glucuronidase | Water + regorafenib-N-ß-glucuronide => D-glucuronate + proton + Regorafenib | cytosol | - | 1154966.3.1504_56.peg | -
REP_GLC_GLCAASE: Repaglinide Acyl-Beta-D-Glucuronide beta-glucuronidase | Water + Repaglinide Acyl-Beta-D-Glucuronide => D-glucuronate + proton + Repaglinide | cytosol | - | 1154966.3.1504_56.peg | -
RPN_104557_CB_GLC_GLCAASE: SKF 104557 Carbamyl Glucuronide beta-glucuronidase | Water + SKF 104557 Carbamyl Glucuronide => Carbon dioxide + D-glucuronate + proton + SKF 104557 (N-Despropyl Ropinirole) | cytosol | - | 1154966.3.1504_56.peg | -
RPN_96990_GLC_GLCAASE: SKF 96990 Glucuronide beta-glucuronidase | Water + SKF 96990 Glucuronide => D-glucuronate + SKF 96990 | cytosol | - | 1154966.3.1504_56.peg | -
RPN_OH_GLC_GLCAASE: SKF 89124 Glucuronide beta-glucuronidase | Water + SKF 89124 Glucuronide => D-glucuronate + Hydroxy Ropinirole | cytosol | - | 1154966.3.1504_56.peg | -
RSVGLUC_GLCAASE: rosuvastatin-glucuronide beta-glucuronidase | 2 Water + rosuvastatin-glucuronide => 2 D-glucuronate + 2 proton + rosuvastatin | cytosol | - | 1154966.3.1504_56.peg | -
R_6OH_WARF_GLC_GLCAASE: R-6-Hydroxywarfarin Glucuronate beta-glucuronidase | R-6-Hydroxywarfarin Glucuronate + Water => R-6-Hydroxywarfarin + D-glucuronate + 2 proton | cytosol | - | 1154966.3.1504_56.peg | -
R_7OH_WARF_GLC_GLCAASE: R-7-Hydroxy Warfarin Glucuronate beta-glucuronidase | R-7-Hydroxy Warfarin Glucuronate + Water => R-7-Hydroxywarfarin + D-glucuronate + 2 proton | cytosol | - | 1154966.3.1504_56.peg | -
R_8OH_WARF_GLC_GLCAASE: R-8-Hydroxywarfarin Glucuronate beta-glucuronidase | R-8-Hydroxywarfarin Glucuronate + Water => R-8-Hydroxywarfarin + D-glucuronate + 2 proton | cytosol | - | 1154966.3.1504_56.peg | -
SCH_488128_GLCAASE: SCH 488128 beta-glucuronidase | Water + SCH 488128 => Ezetimibe + D-glucuronate | cytosol | - | 1154966.3.1504_56.peg | -
SCH_57871_GLC_GLCAASE: SCH 57871 Glucuronide beta-glucuronidase | Water + SCH 57871 Glucuronide => D-glucuronate + SCH 57871 | cytosol | - | 1154966.3.1504_56.peg | -
SFND_1689_GLC_GLCAASE: Nw 1689 Acyl Glucuronide beta-glucuronidase | Water + Nw 1689 Acyl Glucuronide => D-glucuronate + proton + Nw 1689 (N-Dealkylated Safinamide) | cytosol | - | 1154966.3.1504_56.peg | -
SFTZ_GLC_GLCAASE: Sulfathiazole Glucuronide beta-glucuronidase | Water + Sulfathiazole Glucuronide => D-glucuronate + Sulfathiazole | cytosol | - | 1154966.3.1504_56.peg | -
SIMVGLUC_GLCAASE: simvastatin-acyl-glucuronide beta-glucuronidase | Water + simvastatin-acyl-glucuronide => D-glucuronate + proton + simvastatin dihydroxy acid form | cytosol | - | 1154966.3.1504_56.peg | -
SMAP_GLC_GLCAASE: 2-Sulfamoylacetylphenol Glucuronide beta-glucuronidase | Water + 2-Sulfamoylacetylphenol Glucuronide => D-glucuronate + proton + 2-Sulfamoylacetylphenol | cytosol | - | 1154966.3.1504_56.peg | -
SN38G_GLCAASE: SN38 glucuronide beta-glucuronidase | Water + SN38 glucuronide => D-glucuronate + proton + SN-38 | cytosol | - | 1154966.3.1504_56.peg | -
SPZ_GLC_GLCAASE: Sulfinpyrazone Glucuronide beta-glucuronidase | Water + Sulfinpyrazone Glucuronide => D-glucuronate + Sulfinpyrazone | cytosol | - | 1154966.3.1504_56.peg | -
SPZ_SFN_GLC_GLCAASE: Sulfinpyrazone Sulfone Glucuronide beta-glucuronidase | Water + Sulfinpyrazone Sulfone Glucuronide => D-glucuronate + Sulfinpyrazone Sulfone | cytosol | - | 1154966.3.1504_56.peg | -
STG_M3_GLCAASE: Sitagliptin M3 (Ether Glucuronide Conjugate Of A Hydroxylated Derivative) beta-glucuronidase | Water + Sitagliptin M3 (Ether Glucuronide Conjugate Of A Hydroxylated Derivative) => D-glucuronate + Sitagliptin | cytosol | - | 1154966.3.1504_56.peg | -
STG_M4_GLCAASE: Sitagliptin M4 (N-Carbomyl Glucuronide Conjugate) beta-glucuronidase | Water + proton + Sitagliptin M4 (N-Carbomyl Glucuronide Conjugate) => Carbon dioxide + D-glucuronate + Sitagliptin | cytosol | - | 1154966.3.1504_56.peg | -
S_4OH_WARF_GLC_GLCAASE: S-4-Hydroxywarfarin Glucuronate beta-glucuronidase | S-4-Hydroxywarfarin Glucuronate + Water => S-4-Hydroxywarfarin + D-glucuronate + 2 proton | cytosol | - | 1154966.3.1504_56.peg | -
S_6OH_WARF_GLC_GLCAASE: S-6-Hydroxywarfarin Glucuronate beta-glucuronidase | S-6-Hydroxywarfarin Glucuronate + Water => S-6-Hydroxywarfarin + D-glucuronate + 2 proton | cytosol | - | 1154966.3.1504_56.peg | -
TAT_GLCAASE: N-(2-Methyl-3-Chlorophenyl)-Anthranilic Acid beta-glucuronidase | Water + N-(2-Methyl-3-Chlorophenyl)-Anthranilic Acid => D-glucuronate + proton + Tolfenamic Acid | cytosol | - | 1154966.3.1504_56.peg | -
TGZ_GLC_GLCAASE: Troglitazone Glucuronide beta-glucuronidase | Water + Troglitazone Glucuronide => D-glucuronate + Troglitazone | cytosol | - | 1154966.3.1504_56.peg | -
TLF_A_M1_GLCAASE: N-(2-Hydroxymethyl-3-Chlorophenyl)-Anthranilic Acid beta-glucuronidase | Water + N-(2-Hydroxymethyl-3-Chlorophenyl)-Anthranilic Acid => D-glucuronate + proton + Tolfenamic Acid 2 | cytosol | - | 1154966.3.1504_56.peg | -
TLF_A_M2_GLCAASE: N-(2-Hydroxymethyl-3-Chloro-4-Hydroxyphenyl)-Anthranilic Acid beta-glucuronidase | Water + N-(2-Hydroxymethyl-3-Chloro-4-Hydroxyphenyl)-Anthranilic Acid => D-glucuronate + proton + Tolfenamic Acid 2A | cytosol | - | 1154966.3.1504_56.peg | -
TLF_A_M3_GLCAASE: N-(2-Formyl-3-Chlorophenyl) Anthranilic Acid beta-glucuronidase | Water + N-(2-Formyl-3-Chlorophenyl) Anthranilic Acid => D-glucuronate + proton + Tolfenamic Acid 3 | cytosol | - | 1154966.3.1504_56.peg | -
TLF_A_M4A_GLCAASE: Tolfenamic Acid M4A beta-glucuronidase | Water + Tolfenamic Acid M4A => D-glucuronate + proton + Tolfenamic Acid 1A | cytosol | - | 1154966.3.1504_56.peg | -
TLF_A_M4_GLCAASE: N-(2-Methyl-3- Chloro-4-Hydroxyphenyl)-Anthranilic Acid beta-glucuronidase | Water + N-(2-Methyl-3- Chloro-4-Hydroxyphenyl)-Anthranilic Acid => D-glucuronate + proton + Tolfenamic Acid 1A | cytosol | - | 1154966.3.1504_56.peg | -
TLF_A_M5A_GLCAASE: Tolfenamic Acid M5A beta-glucuronidase | Water + Tolfenamic Acid M5A => D-glucuronate + Tolfenamic Acid 1B | cytosol | - | 1154966.3.1504_56.peg | -
TLF_A_M5B_GLCAASE: Tolfenamic Acid M5B beta-glucuronidase | Water + Tolfenamic Acid M5B => D-glucuronate + N-(2-Methyl-3-Chloro-5-Hydroxyphenyl)-Anthranilic Acid | cytosol | - | 1154966.3.1504_56.peg | -
TLF_A_M5_GLCAASE: N-(2-Methyl-3-Chloro-5-Hydroxyphenyl)-Anthranilic Acid beta-glucuronidase | Water + N-(2-Methyl-3-Chloro-5-Hydroxyphenyl)-Anthranilic Acid => D-glucuronate + proton + Tolfenamic Acid 1B | cytosol | - | 1154966.3.1504_56.peg | -
TLF_A_M6_GLCAASE: N-(2-Carboxy-3-Chlorophenyl)-Anthranilic Acid beta-glucuronidase | Water + N-(2-Carboxy-3-Chlorophenyl)-Anthranilic Acid => D-glucuronate + proton + Tolfenamic Acid 4 | cytosol | - | 1154966.3.1504_56.peg | -
TLF_A_M9_GLCAASE: N-(2-Methyl-3-Chloro-4-Metoxyphenyl)-Anthranilic Acid beta-glucuronidase | Water + N-(2-Methyl-3-Chloro-4-Metoxyphenyl)-Anthranilic Acid => D-glucuronate + proton + Tolfenamic Acid 1X | cytosol | - | 1154966.3.1504_56.peg | -
TLMS_GLC_GLCAASE: Telmisartan Glucuronide beta-glucuronidase | Water + Telmisartan Glucuronide => D-glucuronate + proton + Telmisartan | cytosol | - | 1154966.3.1504_56.peg | -
TOLCP_AC_GLC_GLCAASE: Tolcapone N-Acetyl Amino Glucuronide beta-glucuronidase | Water + Tolcapone N-Acetyl Amino Glucuronide => D-glucuronate + Tolcapone N-Acetyl Amino Metabolite | cytosol | - | 1154966.3.1504_56.peg | -
TOLCP_AM_GLC_GLCAASE: Tolcapone Amine Glucuronide beta-glucuronidase | Water + Tolcapone Amine Glucuronide => D-glucuronate + Tolcapone Amine Derivative | cytosol | - | 1154966.3.1504_56.peg | -
TOLCP_GLC_GLCAASE: Tolcapone 3-Beta-D-Glucuronide beta-glucuronidase | Water + Tolcapone 3-Beta-D-Glucuronide => D-glucuronate + Tolcapone | cytosol | - | 1154966.3.1504_56.peg | -
TPNO_1GLC_4G_GLCAASE: Tempol 1-O-Glucuronide And 4-O-Glucoside beta-glucuronidase | Water + Tempol 1-O-Glucuronide And 4-O-Glucoside => D-glucuronate + proton + Tempol 4-O-Glucoside | cytosol | - | 1154966.3.1504_56.peg | -
TPNO_4GLC_GLCAASE: Tempol 4-O-Glucuronide beta-glucuronidase | Water + Tempol 4-O-Glucuronide => D-glucuronate + proton + Tempol Hydroxylamine | cytosol | - | 1154966.3.1504_56.peg | -
TSACMGLUC_GLCAASE: thiomethyl-sulphoxide-acetaminophen-glucuronide beta-glucuronidase | Water + thiomethyl-sulphoxide-acetaminophen-glucuronide => D-glucuronate + thiomethyl-sulphoxide-conjugate-acetaminophen | cytosol | - | 1154966.3.1504_56.peg | -
ELTR_M3_GLCAASE: Eltrombopag M3 (Glucuronide Conjugate) beta-glucuronidase | 2 S-Adenosyl-L-homocysteine + Eltrombopag M3 (Glucuronide Conjugate) + 4 proton + 2 Nicotinamide adenine dinucleotide - reduced => 2 S-Adenosyl-L-methionine + D-glucuronate + 2 Nicotinamide adenine dinucleotide + Sb-611855 (Intermediate Of M3) | cytosol | - | 1154966.3.1504_56.peg | -
GLC3MEACP_GLCAASE: glucuronide-conjugate of 3-methoxy-acetaminophen beta-glucuronidase | S-Adenosyl-L-methionine + glucuronide-conjugate of 3-methoxy-acetaminophen + Water => 3-methoxy-acetaminophen + S-Adenosyl-L-homocysteine + D-glucuronate + proton | cytosol | - | 1154966.3.1504_56.peg | -

Genes: 1154966.3.1504_56.peg, 1154966.3.233.peg, 1154966.3.267.peg